One subsystem of Model Exported from COBRA Toolbox (emilpaulitz/PCM), a genome-scale metabolic model of an organism or community that the file does not name: 6 reactions and 5 genes.

1. 1-deoxy-D-xylulose-5-phosphate_isomeroreductase, EC 1.1.1.267
   Nicotinamide adenine dinucleotide phosphate + 2-C-Methyl-D-erythritol_4-phosphate <=> Nicotinamide adenine dinucleotide phosphate - reduced + H+, proton + 1-Deoxy-D-xylulose_5-phosphate  (chloroplast)
   Genes: ATTanz_1_5G62260
   Rhea 13717, 13718; KEGG R05688; MetaNetX MNXR153413

2. 1-deoxy-D-xylulose-5-phosphate_synthase, EC 2.2.1.7
   Pyruvate + H+, proton + Glyceraldehyde 3-phosphate => CO2, carbon dioxide + 1-Deoxy-D-xylulose_5-phosphate  (chloroplast)
   Genes: ATTanz_1_3G30720 or ATTanz_1_4G22940
   Rhea 12605, 12606; KEGG R05636; MetaNetX MNXR153417

3. 2-C-methyl-D-erythritol 4-phosphate cytidylyltransferase, EC 2.7.7.60
   Cytidine triphosphate + H+, proton + 2-C-Methyl-D-erythritol_4-phosphate <=> Diphosphate, Pyrophosphate + 4-Cytidine_5-diphospho-2-C-methyl-D-erythritol  (chloroplast)
   Genes: ATTanz_1_2G11700
   Rhea 13429, 13430; KEGG R05633; MetaNetX MNXR153215

4. CDP-ME_kinase, EC 2.7.1.148
   Adenosine 5-triphosphate + 4-Cytidine_5-diphospho-2-C-methyl-D-erythritol => Adenosine 5-diphosphate + H+, proton + 2-Phospho-4-cytidine_5-diphospho-2-C-methyl-D-erythritol  (chloroplast)
   Genes: ATTanz_1_2G26550
   Rhea 18437, 18438; KEGG R05634; MetaNetX MNXR153163

5. (E)-4-hydroxy-3-methylbut-2-enyl-diphosphate synthase, EC 1.17.7.1
   H+, proton + 2 Reduced ferredoxin + 2-C-Methyl-D-erythritol 2 4-cyclodiphosphate => H2O, water + 2 Oxidized ferredoxin + [PR0101] 1-Hydroxy-2-methyl-2-butenyl_4-diphosphate  (chloroplast)
   KEGG R08689; MetaNetX MNXR196167

6. dimethylallyltranstransferase_d0, EC 2.5.1.1
   [PR0101] Isopentenyl_diphosphate + Dimethylallyl_diphosphate => Diphosphate, Pyrophosphate + Geranyl_diphosphate  (chloroplast)
   Rhea 22408, 22409; KEGG R01658; MetaNetX MNXR97512

Subsystem: terpenoid backbone biosynthesis, MEP/DOXP pathway